Gut microbiome atlas model msp_0033: Porphyrin and chlorophyll metabolism
Organism: Bacteroides fragilis 2 (metagenomic species pangenome msp_0033)
39 reactions.
The model file names no subsystems; reactions are grouped by the subsystem or pathway that their identifiers have in BiGG, VMH, KEGG or MetaCyc, so a group may be only a fragment of its pathway.

- 2 5-Aminolevulinate -> 2 H2O + H+ + Porphobilinogen in the cytosol. 5-Aminolevulinate hydro-lyase(adding 5-aminolevulinate and (EC 4.2.1.24), no gene assigned.
- H2O + 4 Porphobilinogen -> 4 NH3 + Hydroxymethylbilane in the cytosol. Porphobilinogen ammonia-lyase (polymerizing) (EC 2.5.1.61, 4.3.1.8), no gene assigned.
- Hydroxymethylbilane <-> H2O + UroporphyrinogenIII in the cytosol. Hydroxymethylbilane hydro-lyase(cyclizing) (EC 4.2.1.75), no gene assigned.
- 4 H+ + UroporphyrinogenIII <-> 4 CO2 + CoproporphyrinogenIII in the cytosol. Uroporphyrinogen-III carboxy-lyase (EC 4.1.1.37), no gene assigned.
- 2 S-Adenosyl-L-methionine + CoproporphyrinogenIII <-> 2 CO2 + 2 L-Methionine + ProtoporphyrinogenIX + 2 5'-Deoxyadenosine in the cytosol. coproporphyrinogen-III:S-adenosyl-L-methionine (EC 1.3.99.22), no gene assigned.
- 3 O2 + 2 ProtoporphyrinogenIX -> 6 H2O + 2 Protoporphyrin in the cytosol. Protoporphyrinogen-IX:oxygen oxidoreductase (EC 1.3.3.4), no gene assigned.
- Protoporphyrin + Fe2+ -> Heme + 2 H+ in the cytosol. Protoporphyrin ferro-lyase (EC 4.99.1.1), no gene assigned.
- O2 + 4 H+ + 4 Fe2+ -> 2 H2O + 4 fe3 in the cytosol. Fe(II):oxygen oxidoreductase (EC 1.16.3.1), no gene assigned.
- 5-Aminolevulinate <-> L-Glutamate1-semialdehyde in the cytosol. (S)-4-Amino-5-oxopentanoate 4,5-aminomutase (EC 5.4.3.8), no gene assigned.
- NADPH + H+ + L-Glutamyl-tRNA-Glu <-> NADP + L-Glutamate1-semialdehyde + tRNA-Glu in the cytosol. L-glutamate-semialdehyde: NADP+ (EC 1.2.1.70), no gene assigned.
- ATP + L-Glutamate + H+ + tRNA-Glu -> PPi + AMP + L-Glutamyl-tRNA-Glu in the cytosol. L-Glutamate:tRNA(Glu) ligase (AMP-forming) (EC 6.1.1.17, 6.1.1.24), no gene assigned.
- Nicotinate ribonucleotide + Dimethylbenzimidazole <-> H+ + Niacin + alpha-Ribazole 5'-phosphate in the cytosol. Nicotinate-nucleotide:dimethylbenzimidazole (EC 2.4.2.21), no gene assigned.
- H2O + alpha-Ribazole 5'-phosphate -> Phosphate + H+ + alpha-Ribazole in the cytosol. alpha-ribazole 5-phosphate phosphatase (EC 3.1.3.73), no gene assigned.
- alpha-Ribazole + Adenosylcobinamide-GDP <-> GMP + Calomide in the cytosol. Adenosylcobalamin 5'-phosphate synthase (EC 2.7.8.26), no gene assigned.
- ATP + Cbl <-> Calomide + Triphosphate in the cytosol. cob(I)alamin adenosyltransferase (EC 2.5.1.17), no gene assigned.
- Triphosphate + Adenosyl cobyrinate diamide -> ATP + Cob(I)yrinate diamide in the cytosol. ATP:cob(I)yrinic acid-a,c-diamide Cobeta-adenosyltransferase (EC 2.5.1.17), no gene assigned.
- Triphosphate + Adenosyl cobinamide -> ATP + Cobinamide in the cytosol. ATP:cobinamide Cobeta-adenosyltransferase (EC 2.5.1.17), no gene assigned.
- 4 H+ + UroporphyrinogenI <-> 4 CO2 + CoproporphyrinogenI in the cytosol. Uroporphyrinogen I carboxy-lyase (EC 4.1.1.37), no gene assigned.
- 4 H2O + 4 ATP + 4 L-Glutamine + Adenosyl cobyrinate diamide <-> 4 ADP + 4 Phosphate + 4 L-Glutamate + 4 H+ + Adenosylcobyric acid in the cytosol. adenosylcobyric acid synthase (glutamine-hydrolysing) (EC 6.3.5.10), no gene assigned.
- 2 H2O + 2 ATP + 2 L-Glutamine + Hydrogenobyrinate <-> 2 ADP + 2 Phosphate + 2 L-Glutamate + 2 H+ + Hydrogenobyrinate diamide in the cytosol. rxn06887 (EC 6.3.5.9), no gene assigned.
- 2 H2O + 2 ATP + 2 L-Glutamine + Cobyrinate <-> 2 ADP + 2 Phosphate + 2 L-Glutamate + 2 H+ + Cob(II)yrinate diamide in the cytosol. rxn06979 (EC 6.3.1.-), no gene assigned.
- H2O + ATP + Co2+ + Hydrogenobyrinate diamide <-> ADP + Phosphate + 2 H+ + Cob(II)yrinate diamide in the cytosol. cobaltochelatase (EC 6.6.1.2), no gene assigned.
- ATP + (R)-1-Aminopropan-2-yl phosphate + Adenosylcobyric acid <-> ADP + Phosphate + 2 H+ + Adenosyl cobinamide phosphate in the cytosol. adenosylcobyric acid:(R)-1-aminopropan-2-yl phosphate ligase (EC 6.3.1.10), no gene assigned.
- ADP + H+ + Adenosyl cobinamide phosphate -> ATP + Adenosyl cobinamide in the cytosol. Adenosyl cobinamide kinase (EC 2.7.1.156), no gene assigned.
- ADP + Phosphate + H+ + Adenosyl cobinamide -> ATP + 1-Aminopropan-2-ol + Adenosylcobyric acid in the cytosol. adenosylcobyric acid:(R)-1-aminopropan-2-ol ligase (ADP-forming) (EC 6.3.1.10), no gene assigned.
- GTP + H+ + Adenosyl cobinamide phosphate <-> PPi + Adenosylcobinamide-GDP in the cytosol. Adenosyl cobinamide phosphate guanyltransferase (EC 2.7.7.62), no gene assigned.
- GDP + H+ + Adenosyl cobinamide phosphate -> GTP + Adenosyl cobinamide in the cytosol. rxn04413 (EC 2.7.1.156), no gene assigned.
- Cobalt-precorrin 2 -> 2 H+ + Co2+ + Sirohydrochlorin in the cytosol. sirohydrochlorin cobalt-lyase (EC 4.99.1.3), no gene assigned.
- Cobalt-precorrin 8 <-> Cobyrinate in the cytosol. precorrin-8X methylmutase (EC 5.4.1.2), no gene assigned.
- H+ + L-Threonine phosphate -> CO2 + (R)-1-Aminopropan-2-yl phosphate in the cytosol. L-threonine-O-3-phosphate carboxy-lyase (EC 4.1.1.81), no gene assigned.
- S-Adenosyl-L-methionine + H+ + Precorrin 2 <-> S-Adenosyl-homocysteine + Precorrin 3A in the cytosol. S-Adenosyl-L-methionine:precorrin-4 C20-methyltransferase (EC 2.1.1.130), no gene assigned.
- 2 S-Adenosyl-L-methionine + Precorrin 6B <-> CO2 + 2 S-Adenosyl-homocysteine + 2 H+ + Precorrin 8 in the cytosol. S-Adenosyl-L-methionine:1-precorrin-6Y C5,15-methyltransferase (EC 2.1.1.132), no gene assigned.
- S-Adenosyl-L-methionine + Precorrin 3B <-> S-Adenosyl-homocysteine + 2 H+ + Precorrin 4 in the cytosol. S-Adenosyl-L-methionine:precorrin-3B C17-methyltransferase (EC 2.1.1.131), no gene assigned.
- S-Adenosyl-L-methionine + Precorrin 4 <-> S-Adenosyl-homocysteine + H+ + Precorrin 5 in the cytosol. S-adenosyl-L-methionine:precorrin-4 C11 methyltransferase (EC 2.1.1.133), no gene assigned.
- S-Adenosyl-L-methionine + Cobalt-precorrin 3 <-> S-Adenosyl-homocysteine + H+ + Cobalt-precorrin 4 in the cytosol. precorrin-3B C17-methyltransferase (EC 2.1.1.131), no gene assigned.
- S-Adenosyl-L-methionine + Cobalt-precorrin 4 <-> S-Adenosyl-homocysteine + Cobalt-precorrin 5 in the cytosol. cobalt-precorrin-4 methyltransferase (EC 2.1.1.133), no gene assigned.
- S-Adenosyl-homocysteine + H+ + Cobalt-precorrin 6 -> S-Adenosyl-L-methionine + Cobalt-precorrin 5B in the cytosol. rxn07587 (EC 2.1.1.195), no gene assigned.
- S-Adenosyl-L-methionine + Cobalt-precorrin 2 <-> S-Adenosyl-homocysteine + Cobalt-factor III in the cytosol. S-adenosyl-L-methionine:cobalt-factor-II C20-methyltransferase (EC 2.1.1.151), no gene assigned.
- H+ + Precorrin 8 <-> Hydrogenobyrinate in the cytosol. Precorrin 8X 11,12-methylmutase (EC 5.4.1.2), no gene assigned.